Reactions with no subsystem in Bifidobacterium boum (part 2 of 2)
Subsystem of 78343.0 (lanl/friendlyNets), a genome-scale metabolic model of Bifidobacterium boum. It holds 183 reactions and 154 genes.

reaction | equation | compartment | EC | gene rule | PMID
rxn09448_c0: fatty-acid--CoA ligase (octadecenoate) | ATP + CoA + octadecenoate => Octadecenoyl-CoA + PPi + AMP | cytosol | - | KFI49254.1 or KFI49140.1 or KFI49229.1 | -
rxn08084_c0: 1-tetradecanoyl-sn-glycerol 3-phosphate O-acyltransferase (n-C14:0) | Myristoyl-ACP + 1-tetradecanoyl-sn-glycerol 3-phosphate + H+ => ACP + 1,2-ditetradecanoyl-sn-glycerol 3-phosphate | cytosol | 2.3.1.51 | KFI47357.1 or KFI48361.1 | -
rxn08307_c0: CDP-diacylglycerol synthetase (n-C14:0) | CTP + 1,2-ditetradecanoyl-sn-glycerol 3-phosphate => PPi + H+ + CDP-1,2-ditetradecanoylglycerol | cytosol | 2.7.7.41 | KFI49223.1 | -
rxn10225_c0: isohexadecanoyl-phosphatidate cytidylyltransferase | 1,2-diisohexadecanoyl-sn-glycerol 3-phosphate + CTP => CDP-1,2-diisohexadecanoylglycerol + PPi + H+ | cytosol | 2.7.7.41 | KFI49223.1 | -
rxn00816_c0: Lactose galactohydrolase | LACT + H2O <=> Galactose + D-Glucose | cytosol | 3.2.1.108, 3.2.1.23 | KFI46247.1 | -
rxn08934_c0: Maltodextrin glucosidase (maltopentaose) | Maltopentaose + H2O <=> Maltotetraose + D-Glucose | cytosol | - | KFI46337.1 or KFI45367.1 | -
rxn08935_c0: Maltodextrin glucosidase (maltohexaose) | H2O + Maltohexaose <=> D-Glucose + Maltopentaose | cytosol | - | KFI46337.1 or KFI45367.1 | -
rxn08933_c0: Maltodextrin glucosidase (maltotetraose) | H2O + Maltotetraose <=> D-Glucose + Amylotriose | cytosol | - | KFI47238.1 | -
rxn08936_c0: Maltodextrin glucosidase (maltoheptaose) | Maltoheptaose + H2O <=> D-Glucose + Maltohexaose | cytosol | - | KFI47238.1 | -
rxn08129_c0: Amylomaltase (maltohexaose) | Maltose + Maltohexaose <=> D-Glucose + Maltoheptaose | cytosol | 2.4.1.25 | KFI46435.1 or KFI48822.1 | -
rxn08942_c0: Maltodextrin phosphorylase (maltohexaose) | Phosphate + Maltohexaose <=> Glucose-1-phosphate + Maltopentaose | cytosol | - | KFI47160.1 | -
rxn08941_c0: Maltodextrin phosphorylase (maltopentaose) | Phosphate + Maltopentaose <=> Glucose-1-phosphate + Maltotetraose | cytosol | - | KFI47160.1 | -
rxn05740_c0: 1,4-alpha-glucan-branching enzyme | Glycogen + Phosphate <=> glycogen(n-1) + Glucose-1-phosphate | cytosol | - | KFI47160.1 | -
rxn11944_c0: Methyltransferase | S-Adenosyl-L-methionine + Tetrahydropteroyltri-L-glutamate => S-Adenosyl-homocysteine + 5-Methyltetrahydropteroyltri-L-glutamate + H+ | cytosol | 2.1.1.- | KFI49147.1 | -
rxn08308_c0: CDP-diacylglycerol synthetase (n-C14:1) | 1,2-ditetradec-7-enoyl-sn-glycerol 3-phosphate + CTP => CDP-1,2-ditetradec-7-enoylglycerol + PPi + H+ | cytosol | 2.7.7.41 | KFI49223.1 | -
rxn08336_c0: dihydroorotic acid (menaquinone-8) | S-Dihydroorotate + Menaquinone 8 => Orotate + Menaquinol 8 | cytosol | 1.3.3.1 | KFI47362.1 | -
rxn10060_c0: NAD kinase (dTTP) | TTP + NAD => dTDP + NADP + H+ | cytosol | 2.7.1.23 | KFI45250.1 | -
rxn12638_c0: methionyl aminopeptidase | gly-pro-L + H2O => Glycine + L-Proline | cytosol | - | KFI48628.1 or KFI46274.1 | -
rxn05248_c0: FACOAL150(anteiso) | fa4 + ATP + CoA => fa4coa + PPi + AMP | cytosol | 6.2.1.3 | KFI49254.1 or KFI49140.1 or KFI49229.1 | -
rxn10222_c0: isotetradecanoyl-phosphatidate cytidylyltransferase | 1,2-diisotetradecanoyl-sn-glycerol 3-phosphate + CTP => CDP-1,2-diisotetradecanoylglycerol + PPi + H+ | cytosol | 2.7.7.41 | KFI49223.1 | -
rxn08792_c0: lactate oxidation | L-Lactate + Ubiquinone-8 => Ubiquinol-8 + Pyruvate | cytosol | 1.1.2.3 | KFI48523.1 | -
rxn00460_c0: UTP:pyruvate 2-O-phosphotransferase | UTP + Pyruvate => UDP + Phosphoenolpyruvate + H+ | cytosol | 2.7.1.40 | KFI48244.1 | -
rxn00411_c0: CTP:pyruvate 2-O-phosphotransferase | Pyruvate + CTP => Phosphoenolpyruvate + H+ + CDP | cytosol | 2.7.1.40 | KFI48244.1 | -
rxn03406_c0: Undecaprenyl-diphospho-N-acetylmuramoyl-(N-acetylglucosamine)- | Undecaprenyl-diphospho-N-acetylmuramoyl-(N-acetylglucosamine)-L-alanyl-D-glutamyl-L-lysyl-D-alanyl-D-alanine + ATP + NH3 => Undecaprenyl-diphospho-N-acetylmuramoyl-(N-acetylglucosamine)-L-alanyl-D-glutaminyl-L-lysyl-D-alanyl-D-alanine + ADP + Phosphate + H+ | cytosol | 6.3.1.2 | KFI48529.1 or KFI45284.1 | -
rxn00609_c0: myo-Inositol-1-phosphate synthase | Inositol 1-phosphate <=> D-glucose-6-phosphate | cytosol | - | KFI48771.1 | -
rxn00558_c0: D-glucose-6-phosphate aldose-ketose-isomerase | D-glucose-6-phosphate <=> D-fructose-6-phosphate | cytosol | 5.3.1.9 | KFI47311.1 | -
rxn00559_c0: D-mannose-6-phosphate aldose-ketose-isomerase | D-mannose-6-phosphate <=> D-fructose-6-phosphate | cytosol | 5.3.1.8 | KFI46347.1 | -
rxn09562_c0: guanylate kinase (GMP:dATP) | dATP + H+ + GMP <=> dADP + GDP | cytosol | - | KFI46178.1 | -
rxn01259_c0: Isomaltose 6-alpha-D-glucanohydrolase | Brachiose + H2O => 2 D-Glucose | cytosol | 3.2.1.10 | KFI47238.1 | -
rxn13784_c0: RNA transcription | => RNA transcription | cytosol | - | (KFI48636.1 or KFI48637.1) and KFI47324.1 and KFI48357.1 and KFI46401.1 and (KFI48636.1 or KFI48637.1) and KFI46397.1 | -
rxn08893_c0: murein D,D-carboxypeptidase (murein5p4p) (periplasm) | two linked disacharide pentapeptide and tetrapeptide murein units (uncrosslinked, middle of chain) + H2O <=> D-Alanine + two linked disacharide tetrapeptide murein units (uncrosslinked, middle of chain) | cytosol | 3.4.16.4 | KFI48297.1 or KFI46330.1 | -
rxn08890_c0: murein D,D-carboxypeptidase (murein5px4p) (periplasm) | two disacharide linked murein units, pentapeptide crosslinked tetrapeptide (A2pm->D-ala) (middle of chain) + H2O <=> D-Alanine + two disacharide linked murein units, tetrapeptide corsslinked tetrapeptide (A2pm->D-ala) (middle of chain) | cytosol | 3.4.16.4 | KFI48297.1 or KFI46330.1 | -
rxn10191_c0: D-alanine-poly(phosphoribitol) ligase | 45 ATP + 45 D-Alanine + Prenol-45n teichoic acid => Prenol-45n teichoic acid-alanine substituted + 45 PPi + 45 AMP + 90 H+ | cytosol | 6.1.1.13 | - | -
rxn10318_c0: stearoyl-lipoteichoic acid synthesis (n=24), unlinked, D-alanine substituted | 24 ATP + 24 D-Alanine + Stearoyllipoteichoic acid (n=24), linked, unsubstituted => 24 PPi + 24 AMP + 48 H+ + Stearoyllipoteichoic acid (n=24), linked, D-alanine substituted | cytosol | - | - | -
rxn08895_c0: murein D,D-endopeptidase (murein4px4p) (periplasm) | two disacharide linked murein units, tetrapeptide corsslinked tetrapeptide (A2pm->D-ala) (middle of chain) + H2O <=> two linked disacharide tetrapeptide murein units (uncrosslinked, middle of chain) | cytosol | - | KFI48297.1 or KFI46330.1 | -
rxn09988_c0: alpha-N-arabinofuranosidase | Arabinan + 2 H2O => 3 L-Arabinose | cytosol | 3.2.1.55 | KFI46220.1 | -
rxn08798_c0: Lysophospholipase L1 (2-acylglycerophosphotidate, n-C14:1) (periplasm) | 1-tetradec-7-enoyl-sn-glycerol 3-phosphate + H2O => tetradecenoate + 2 H+ + Glycerol-3-phosphate | cytosol | 3.1.1.5 | KFI47176.1 or KFI47191.1 | -
rxn08306_c0: CDP-diacylglycerol synthetase (n-C12:0) | 1,2-didodecanoyl-sn-glycerol 3-phosphate + CTP => CDP-1,2-didodecanoylglycerol + PPi + H+ | cytosol | 2.7.7.41 | KFI49223.1 | -
rxn12643_c0: aminopeptidase | Ala-Leu + H2O => L-Alanine + L-Leucine | cytosol | 3.4.13.18 | KFI48628.1 or KFI46274.1 | -
rxn05251_c0: FACOAL170(anteiso) | fa12 + ATP + CoA => fa12coa + PPi + AMP | cytosol | 6.2.1.3 | KFI49254.1 or KFI49140.1 or KFI49229.1 | -
rxn13782_c0: Protein biosynthesis | => Protein biosynthesis | cytosol | - | (KFI46138.1 and KFI46353.1 and KFI48796.1 and KFI47393.1 and KFI47329.1 and KFI46458.1 and KFI46424.1 and KFI46505.1 and KFI46409.1 and KFI46411.1 and KFI49227.1 and KFI46414.1 and KFI48442.1 and KFI49181.1 and KFI46403.1 and KFI46433.1 and KFI46137.1 and KFI46420.1 and KFI47323.1 and KFI48443.1 and KFI46423.1 and KFI46428.1 and KFI45356.1 and KFI46434.1 and KFI46427.1 and KFI45348.1 and KFI45257.1 and KFI46513.1 and KFI46417.1 and KFI45355.1 and KFI47199.1 and KFI47392.1 and KFI47158.1 and KFI46425.1 and KFI45357.1 and KFI46415.1 and KFI48607.1 and KFI46408.1 and KFI47310.1 and KFI46426.1 and KFI45227.1 and KFI46444.1 and KFI49278.1 and KFI46421.1 and KFI46170.1 and KFI49246.1 and KFI46418.1 and KFI47333.1 and KFI46498.1 and KFI46412.1 and KFI46413.1 and KFI47395.1 and KFI46404.1 and KFI46187.1 and KFI45269.1 and KFI46485.1 and KFI46410.1 and KFI46400.1 and KFI49284.1 and KFI47368.1 and KFI46295.1 and KFI47341.1 and KFI46188.1 and KFI45270.1 and KFI46402.1 and KFI46422.1 and KFI46366.1 and KFI46419.1 and KFI46506.1 and KFI46416.1) or KFI46457.1 or KFI49249.1 or KFI46329.1 or KFI46499.1 | -
rxn08442_c0: fatty-acid-CoA thioesterase (tetradecenoate) | Tetradecenoyl-CoA + H2O => CoA + 2 H+ + tetradecenoate | cytosol | - | KFI46324.1 | -
rxn09176_c0: polyphosphate kinase | ATP + Phosphate <=> ADP + PPi | cytosol | 2.7.4.1 | KFI47411.1 | -
rxn03269_c0: dTDP-6-deoxy-L-mannose:NADP+ 4-oxidoreductase | GDP-L-rhamnose + NADP <=> GDP-4-oxo-L-rhamnose + NADPH + H+ | cytosol | 1.1.1.133 | KFI47757.1 | -
rxn05463_c0: Octodecanoyl-ACP:NADP+ oxidoreductase (A-specific) | trans-Octodec-2-enoyl-ACP + NADPH + H+ => Octodecanoyl-ACP + NADP | cytosol | 1.3.1.0 | KFI46490.1 | -
rxn08310_c0: CDP-diacylglycerol synthetase (n-C16:1) | 1,2-dihexadec-9-enoyl-sn-glycerol 3-phosphate + CTP => CDP-1,2-dihexadec-9-enoylglycerol + PPi + H+ | cytosol | 2.7.7.41 | KFI49223.1 | -
rxn10224_c0: anteisopentadecanoyl-phosphatidate cytidylyltransferase | 1,2-dianteisopentadecanoyl-sn-glycerol 3-phosphate + CTP => PPi + H+ + CDP-1,2-dianteisopentadecanoylglycerol | cytosol | 2.7.7.41 | KFI49223.1 | -
rxn08847_c0: Lysophospholipase L2 (2-acylglycerophosphoglycerol, n-C14:1) | 2-Acyl-sn-glycero-3-phosphoglycerol tetradec-7-enoyl + H2O => H+ + Glycerophosphoglycerol + tetradecenoate | cytosol | 3.1.1.5 | KFI47176.1 or KFI47191.1 | -
rxn00066_c0: NADH:hydrogen-peroxide oxidoreductase | NADH + H2O2 + H+ => 2 H2O + NAD | cytosol | 1.11.1.1 | KFI47183.1 or KFI47182.1 | -
rxn09989_c0: Maltodextrin glucosidase (dextrin) | Dextrin + 5 H2O => 6 D-Glucose | cytosol | - | KFI47238.1 | -
rxn01103_c0: 3-Phospho-D-glyceroyl phosphate phosphohydrolase | H2O + 1,3-Bisphospho-D-glycerate => Phosphate + H+ + 3-Phosphoglycerate | cytosol | 3.6.1.7 | KFI48766.1 | -
rxn00547_c0: ATP:D-fructose 6-phosphotransferase | D-Fructose + ATP => ADP + H+ + D-fructose-6-phosphate | cytosol | 2.7.1.1, 2.7.1.4 | KFI48466.1 | -
rxn08441_c0: myristoyl-CoA hydrolase | Myristoyl-CoA + H2O => CoA + H+ + Myristic acid | cytosol | 3.1.2.2 | KFI46324.1 | -
rxn08089_c0: 1-octadec-7-enoyl-sn-glycerol 3-phosphate O-acyltransferase (n-C18:1) | Octadecenoyl-ACP + H+ + 1-octadec-11-enoyl-sn-glycerol 3-phosphate => 1,2-dioctadec-11-enoyl-sn-glycerol 3-phosphate + ACP | cytosol | 2.3.1.51 | KFI47357.1 or KFI48361.1 | -
rxn08312_c0: CDP-diacylglycerol synthetase (n-C18:1) | CTP + 1,2-dioctadec-11-enoyl-sn-glycerol 3-phosphate => PPi + H+ + CDP-1,2-dioctadec-11-enoylglycerol | cytosol | 2.7.7.41 | KFI49223.1 | -
rxn10221_c0: anteisoheptadecanoyl-phosphatidate cytidylyltransferase | 1,2-dianteisoheptadecanoyl-sn-glycerol 3-phosphate + CTP => CDP-1,2-dianteisoheptadecanoylglycerol + PPi + H+ | cytosol | 2.7.7.41 | KFI49223.1 | -
rxn05460_c0: 3-Oxooctodecanoyl-ACP:malonyl-[acyl-carrier-protein] C-acyltransferase (decarboxylating) | hexadecanoyl-acp + Malonyl-acyl-carrierprotein- => CO2 + ACP + 3-Oxooctodecanoyl-ACP | cytosol | 2.3.1.0 | KFI46490.1 | -
rxn05461_c0: 3-Hydroxyoctodecanoyl-ACP:NADP+ oxidoreductase | 3-Oxooctodecanoyl-ACP + NADPH + H+ <=> 3-Hydroxyoctodecanoyl-ACP + NADP | cytosol | 1.1.1.0 | KFI46490.1 | -
rxn08793_c0: L-Lactate dehydrogenase (menaquinone) | L-Lactate + Menaquinone 8 => Pyruvate + Menaquinol 8 | cytosol | 1.1.2.3 | KFI48523.1 | -
rxn08840_c0: Lysophospholipase L2 (2-acylglycerophosphoethanolamine, n-C14:1) | 2-Acyl-sn-glycero-3-phosphoethanolamine tetradec-7-enoyl + H2O => H+ + Glycerophosphoethanolamine + tetradecenoate | cytosol | 3.1.1.5 | KFI47176.1 or KFI47191.1 | -
rxn05247_c0: FACOAL140(ISO) | fa1 + ATP + CoA => fa1coa + PPi + AMP | cytosol | 6.2.1.3 | KFI49254.1 or KFI49140.1 or KFI49229.1 | -
rxn08309_c0: CDP-diacylglycerol synthetase (n-C16:0) | 1,2-dihexadecanoyl-sn-glycerol 3-phosphate + CTP => PPi + H+ + CDP-1,2-dihexadecanoylglycerol | cytosol | 2.7.7.41 | KFI49223.1 | -
rxn00743_c0: Glycerone phosphate phosphohydrolase (alkaline optimum) | H2O + Glycerone-phosphate => Phosphate + Glycerone | cytosol | 3.1.3.1, 3.1.3.2 | KFI48813.1 | -
rxn05252_c0: FACOAL170(ISO) | fa11 + ATP + CoA => fa11coa + PPi + AMP | cytosol | 6.2.1.3 | KFI49254.1 or KFI49140.1 or KFI49229.1 | -
rxn08808_c0: Lysophospholipase L1 (2-acylglycerophosphoethanolamine, n-C18:0) (periplasm) | H2O + H+ + L-2-Lysophosphatidylethanolamine => Glycerophosphoethanolamine + ocdca | cytosol | 3.1.1.5 | KFI47176.1 or KFI47191.1 | -
rxn05249_c0: FACOAL150(ISO) | fa3 + ATP + CoA => fa3coa + PPi + AMP | cytosol | 6.2.1.3 | KFI49254.1 or KFI49140.1 or KFI49229.1 | -
rxn10223_c0: isopentadecanoyl-phosphatidate cytidylyltransferase | 1,2-diisopentadecanoyl-sn-glycerol 3-phosphate + CTP => PPi + H+ + CDP-1,2-diisopentadecanoylglycerol | cytosol | 2.7.7.41 | KFI49223.1 | -
rxn01241_c0: Dihydrolipoamide:NAD+ oxidoreductase | Dihydrolipoamide + NAD <=> Lipoamide + NADH + H+ | cytosol | 1.8.1.4 | KFI45282.1 | -
rxn08819_c0: Lysophospholipase L2 (2-acylglycerophosphotidate, n-C14:1) | 2-tetradec-7-enoyl-sn-glycerol 3-phosphate + H2O => 2 H+ + Glycerol-3-phosphate + tetradecenoate | cytosol | 3.1.1.5 | KFI47176.1 or KFI47191.1 | -
rxn08898_c0: murein D,D-endopeptidase (murein4px4px4p) (periplasm) | three disacharide linked murein units (tetrapeptide crosslinked tetrapeptide (A2pm->D-ala) & tetrapeptide corsslinked tetrapeptide (A2pm->D-ala)) (middle of chain) + H2O <=> three disacharide linked murein units (tetrapeptide crosslinked tetrapeptide (A2pm->D-ala), one uncrosslinked tetrapaptide) (middle of chain) | cytosol | - | KFI48297.1 or KFI46330.1 | -
rxn03409_c0: Undecaprenyl-diphospho-N-acetylmuramoyl-(N-acetylglucosamine)- | ATP + NH3 + Undecaprenyl-diphospho-N-acetylmuramoyl--N-acetylglucosamine-L-ala-D-glu-meso-2-6-diaminopimeloyl-D-ala-D-ala => Undecaprenyl-diphospho-N-acetylmuramoyl-(N-acetylglucosamine)-L-alanyl-D-glutaminyl-meso-2,6-diaminopimeloyl-D-alanyl-D-alanine + ADP + Phosphate + H+ | cytosol | 6.3.1.2 | KFI48529.1 or KFI45284.1 | -
rxn09296_c0: hydrogen peroxide reductase (thioredoxin) | H2O2 + trdrd => 2 H2O + trdox | cytosol | 1.11.1.- | KFI48782.1 | -
rxn05937_c0: Ferredoxin:NADP+ oxidoreductase | Reducedferredoxin + NADP + H+ <=> Oxidizedferredoxin + NADPH | cytosol | 1.18.1.2 | KFI47133.1 | -
rxn08131_c0: 4-amino-2-methyl-5-phosphomethylpyrimidine synthetase | H2O + NAD + AIR <=> NADH + 2 Formate + 4 H+ + 4-Amino-5-phosphomethyl-2-methylpyrimidine | cytosol | - | KFI48561.1 | -
rxn10220_c0: isoheptadecanoyl-phosphatidate cytidylyltransferase | 1,2-diisoheptadecanoyl-sn-glycerol 3-phosphate + CTP => PPi + H+ + CDP-1,2-diisoheptadecanoylglycerol | cytosol | 2.7.7.41 | KFI49223.1 | -
rxn00104_c0: polyphosphate kinase | ATP + PPi + H+ <=> ADP + Triphosphate | cytosol | 2.7.4.1 | KFI47411.1 | -
rxn10052_c0: adenylate kinase (Inorganic triphosphate) | Triphosphate + AMP <=> ADP + PPi | cytosol | - | KFI46406.1 | -
rxn03194_c0: (S)-2-Aceto-2-hydroxybutanoate pyruvate-lyase (carboxylating) | 2-Oxobutyrate + 2-Hydroxyethyl-ThPP <=> TPP + 2-Aceto-2-hydroxybutanoate | cytosol | 2.2.1.6 | KFI47326.1 and KFI47325.1 | -
rxn04132_c0: rxn04132 | 5-Hydroxyisourate + H2O => CO2 + H+ + (R)-Allantoin | cytosol | - | - | -
rxn04133_c0: rxn04133 | H2O + 5-Hydroxyisourate => CO2 + H+ + Allantoin | cytosol | - | - | -
rxn23589_c0: RXN-13329 | Glyoxalate + NH3 => H2O + Iminoglycine | cytosol | - | - | -
rxn12008_c0: rxn12008 | all-trans-Heptaprenyl diphosphate + Isopentenyldiphosphate => PPi + H+ + Farnesylfarnesylgeraniol | cytosol | 2.5.1.- | - | -
rxn02898_c0: O-Succinylbenzoyl-CoA 1,4-dihydroxy-2-naphthoate-lyase | Succinylbenzoyl-CoA => CoA + 1-4-Dihydroxy-2-naphthoate | cytosol | 4.1.3.36 | - | -
rxn10197_c0: TECA4S | 30 UDP-N-acetyl-D-galactosamine + H2O + 30 UDP-glucose => 30 UDP + 30 H+ + 30 UMP + tcam | cytosol | - | - | -
rxn12868_c0: Biotin synthase | Dethiobiotin + H2O + ATP + 2 NAD + H2S => 2 NADH + PPi + AMP + 3 H+ + BIOT | cytosol | - | - | -
rxn10282_c0: stearoyl-UDP-glucosyltransferase (monoglucosyl) | 1,2-Diacyl-sn-glycerol dioctadecanoyl + UDP-glucose => Monoglucosyl-1,2 distearoylglycerol + UDP | cytosol | - | - | -
rxn10273_c0: stearoyl-UDP-glucosyltransferase (diglucosyl) | UDP-glucose + Monoglucosyl-1,2 distearoylglycerol => UDP + Diglucosyl-1,2 distearoylglycerol | cytosol | - | - | -
rxn10291_c0: stearoyl-lipoteichoic acid synthesis (n=24), linked, unsubstituted | 24 CDPglycerol + Diglucosyl-1,2 distearoylglycerol => 24 CMP + 24 H+ + Stearoyllipoteichoic acid (n=24), linked, unsubstituted | cytosol | 2.7.8.12 | - | -
rxn10309_c0: stearoyl-lipoteichoic acid synthesis (n=24), linked, N-acetylglucosamine substituted | 24 UDP-N-acetylglucosamine + Stearoyllipoteichoic acid (n=24), linked, unsubstituted => 24 UDP + Stearoyllipoteichoic acid (n=24), linked, N-acetyl-D-glucosamine | cytosol | 2.7.8.- | - | -
rxn10300_c0: stearoyl-lipoteichoic acid synthesis (n=24), linked, glucose substituted | 24 UDP-glucose + Stearoyllipoteichoic acid (n=24), linked, unsubstituted => 24 UDP + Stearoyllipoteichoic acid (n=24), linked, glucose substituted | cytosol | 2.4.1.52 | - | -
rxn08528_c0: fumarate reductase | Fumarate + 2-Demethylmenaquinol 8 => Succinate + 2-Demethylmenaquinone 8 | cytosol | 1.3.99.1 | - | -
rxn08299_c0: diacylglycerol kinase (n-C18:0) | ATP + 1,2-Diacyl-sn-glycerol dioctadecanoyl => ADP + 1,2-dioctadecanoyl-sn-glycerol 3-phosphate | cytosol | 2.7.1.107 | - | -
rxn08311_c0: CDP-diacylglycerol synthetase (n-C18:0) | 1,2-dioctadecanoyl-sn-glycerol 3-phosphate + CTP => CDP-1,2-dioctadecanoylglycerol + PPi + H+ | cytosol | 2.7.7.41 | KFI49223.1 | -
rxn00137_c0: Adenosine 3',5'-bisphosphate 3'-phosphohydrolase | H2O + Adenosine 3-5-bisphosphate => Phosphate + AMP | cytosol | 3.1.3.7 | - | -
rxn10192_c0: CDP-glycerol:poly(glycerophosphate) glycerophosphotransferase | 45 CDPglycerol + N-Acetyl-beta-D-mannosaminyl-1,4-N-acetyl-D- glucosaminyldiphosphoundecaprenol => 45 CMP + 45 H+ + Prenol-45n teichoic acid | cytosol | 2.7.8.12 | - | -
rxn10193_c0: Poly(glycerol-phosphate) alpha-glucosyltransferase | Prenol-45n teichoic acid + 45 UDP-glucose => 45 UDP + Prenol-45n teichoic acid-glucose substituted | cytosol | 2.4.1.52 | - | -
rxn19346_c0: CYSTATHIONASE-RXN | H2O + (2R)-2-azaniumyl-4-{[(2R)-2-azaniumyl-2-carboxylatoethyl]sulfanyl}butanoate => L-Cysteine + L-Homoserine | cytosol | - | - | -
rxn30685_c0: GLYCOLALD-DEHYDROG-RXN | NAD + Glycolaldehyde => NADH + Glycolate | cytosol | - | - | -
rxn10095_c0: 4-amino-2-methyl-5-phosphomethylpyrimidine synthetase | H2O + AIR => 2 Formate + 4 H+ + 4-Amino-5-phosphomethyl-2-methylpyrimidine | cytosol | - | - | -
rxn06672_c0: biotin-carboxyl-carrier-protein:carbon-dioxide ligase (ADP-forming) | H2CO3 + Holo-[carboxylase] + ATP => Carboxybiotin-carboxyl-carrier protein + ADP + Phosphate + H+ | cytosol | 6.3.4.14 | (KFI46492.1 or KFI46223.1) and (KFI46492.1 or KFI46223.1) | -
rxn06673_c0: Acetyl-CoA:carbon-dioxide ligase (ADP-forming) | Acetyl-CoA + Carboxybiotin-carboxyl-carrier protein => Malonyl-CoA + Holo-[carboxylase] | cytosol | 6.4.1.2 | KFI46491.1 and KFI46491.1 | -